MetaCyc:TCA cycle II (plants and fungi) in Arabidopsis thaliana
Subsystem of Model Exported from COBRA Toolbox (emilpaulitz/PCM), a genome-scale metabolic model of Arabidopsis thaliana. It holds 5 reactions and 36 genes.

1. (S)-malate:NAD+ oxidoreductase, EC 1.1.1.37
   NAD+ + Malate <=> NADH + Oxaloacetate + H+, proton  (chloroplast)
   Genes: LOC121992668 or LOC121996628 or LOC122022755 or LOC122042397 or LOC122046908 or lcl_NC_055989.1_prot_XP_042463794.1_3419 or lcl_NC_055989.1_prot_XP_042463795.1_3420 or lcl_NC_055989.1_prot_XP_042463796.1_3421 or lcl_NC_055989.1_prot_XP_042463797.1_3422 or lcl_NC_055997.1_prot_XP_042406582.1_1833 or lcl_NC_055997.1_prot_XP_042406583.1_1834
   Rhea 21432, 21433; KEGG R00342; MetaNetX MNXR101439

2. acetyl-CoA:oxaloacetate C-acetyltransferase (thioester-hydrolysing), EC 2.3.3.1, 2.3.3.3, 2.3.3.5, 2.3.3.16
   H2O, water + [FA0705] CoA 2:0 [Acetyl coenzyme A] + Oxaloacetate => CoA + H+, proton + Citrate  (chloroplast)
   Genes: lcl_NC_055988.1_prot_XP_042459609.1_4778 or lcl_NC_055988.1_prot_XP_042459610.1_4779 or lcl_NC_055989.1_prot_XP_042465078.1_4890 or lcl_NC_055989.1_prot_XP_042465079.1_4891 or lcl_NC_056006.1_prot_XP_042446764.1_75 or lcl_NC_056007.1_prot_XP_042449458.1_73
   Rhea 16845, 16846; KEGG R00351; MetaNetX MNXR190844

3. citrate hydro-lyase (cis-aconitate-forming), EC 4.2.1.3
   Citrate <=> H2O, water + cis-Aconitate  (chloroplast)
   Genes: LOC121967612 or LOC121970806 or LOC121976801 or LOC121984460 or LOC122016472 or LOC122052850 or lcl_NC_055990.1_prot_XP_042470514.1_3376 or lcl_NC_055991.1_prot_XP_042373873.1_3604 or lcl_NC_055992.1_prot_XP_042377707.1_3208 or lcl_NC_055993.1_prot_XP_042385089.1_4481 or lcl_NC_055994.1_prot_XP_042388572.1_1135 or lcl_NC_055995.1_prot_XP_042393326.1_1265 or lcl_NC_056001.1_prot_XP_042429702.1_1590
   Rhea 10228, 10229; KEGG R01325; MetaNetX MNXR154367

4. (S)-malate hydro-lyase (fumarate-forming), EC 4.2.1.2
   Malate <=> H2O, water + Fumarate  (chloroplast)
   Genes: A0A178U603
   Rhea 12460, 12461; KEGG R01082; MetaNetX MNXR99705
   Note: Imported from aragem model, gpr from Uniprot

5. 2-oxoglutarate:NAD+ 2-oxidoreductase (CoA-succinylating);, EC 1.2.1.105
   NAD+ + CoA + alpha-Ketoglutarate, 2-Oxoglutarate => NADH + CO2, carbon dioxide + Succinyl-CoA  (chloroplast)
   Genes: GRMZM2G152958_T02.CDS or GRMZM2G152958_T01.CDS or GRMZM2G145595_T02.CDS or GRMZM2G145595_T01.CDS or GRMZM2G073774_T01.CDS
   Rhea 27786, 27787; KEGG R08549; MetaNetX MNXR190634
   Note: Evidence and GPR from Uniprot or BRENDA